EMBL GEMs Leuconostoc pseudomesenteroides PS12: Nucleotides and nucleic acids
Organism: Leuconostoc pseudomesenteroides PS12
8 reactions and 6 genes.
The model file names no subsystems; reactions are grouped by the subsystem or pathway that their identifiers have in BiGG, VMH, KEGG or MetaCyc, so a group may be only a fragment of its pathway.

1. Deoxycytidine kinase (ADADir), EC 2.7.1.145, 2.7.1.213, 2.7.1.74
   ATP + Deoxycytidine → ADP + DCMP + H+  (cytosol)
   Genes: WP_004914881.1

2. NAD kinase  GTP (NADK1), EC 2.7.1.23
   GTP + NAD+ → GDP + H+ + NADP+  (cytosol)
   Genes: WP_004916067.1

3. NAD kinase  dATP (NADK2), EC 2.7.1.23
   DATP + NAD+ → DADP + H+ + NADP+  (cytosol)
   Genes: WP_004916067.1

4. NAD kinase  dGTP (NADK3), EC 2.7.1.23
   DGTP + NAD+ → DGDP + H+ + NADP+  (cytosol)
   Genes: WP_004916067.1

5. NAD kinase  dCTP (NADK4), EC 2.7.1.23
   DCTP + NAD+ → DCDP + H+ + NADP+  (cytosol)
   Genes: WP_004916067.1

6. NAD kinase  dTTP (NADK5), EC 2.7.1.23
   DTTP + NAD+ → DTDP + H+ + NADP+  (cytosol)
   Genes: WP_004916067.1

7. Phosphoribosylformylglycinamidine synthase (PRFGS_1), EC 6.3.5.3
   ATP + N2-Formyl-N1-(5-phospho-D-ribosyl)glycinamide + L-Glutamine + H2O → ADP + 2-(Formamido)-N1-(5-phospho-D-ribosyl)acetamidine + L-Glutamate + 2 H+ + Phosphate  (cytosol)
   Genes: WP_004915979.1 and WP_004915980.1 and WP_036067628.1

8. Phosphoribosylaminoimidazole synthetase (PRAIS_1), EC 6.3.3.1
   ATP + 2-(Formamido)-N1-(5-phospho-D-ribosyl)acetamidine → ADP + 5-amino-1-(5-phospho-D-ribosyl)imidazole + H+ + Phosphate  (cytosol)
   Genes: WP_036067630.1